iJN1411final (janisshin/fitPerturbData): Valine  Leucine  and Isoleucine Metabolism
Organism: Pseudomonas putida KT2440
14 reactions and 11 genes.

- L Alanine + S Methylmalonate semialdehyde <=> L 3 Amino isobutanoate + Pyruvate in the cytosol. L 3 aminoisobutyrate transaminase (EC 2.6.1.22), encoded by PP_0596.
- 2 Oxobutanoate + H + Pyruvate => S 2 Aceto 2 hydroxybutanoate + CO2 in the cytosol. 2 aceto 2 hydroxybutanoate synthase (EC 2.2.1.6), encoded by PP_4679 and PP_4680.
- S 2 Aceto 2 hydroxybutanoate + H + Nicotinamide adenine dinucleotide phosphate reduced <=> R 2 3 Dihydroxy 3 methylpentanoate + Nicotinamide adenine dinucleotide phosphate in the cytosol. ketol acid reductoisomerase 2 Acetolactate (EC 1.1.1.86), encoded by PP_4678.
- R 2 3 Dihydroxy 3 methylpentanoate => S 3 Methyl 2 oxopentanoate + H2O in the cytosol. Dihydroxy acid dehydratase 2 3 dihydroxy 3 methylpentanoate (EC 4.2.1.9), encoded by PP_5128.
- H2O + L Isoleucine + Nicotinamide adenine dinucleotide <=> S 3 Methyl 2 oxopentanoate + H + Nicotinamide adenine dinucleotide reduced + Ammonium in the cytosol. Valine dehydrogenase (EC 1.4.1.9), encoded by PP_4617.
- R 2 3 Dihydroxy 3 methylbutanoate => 3 Methyl 2 oxobutanoate + H2O in the cytosol. dihydroxy acid dehydratase 2 3 dihydroxy 3 methylbutanoate (EC 4.2.1.9), encoded by PP_5128.
- 3 Methyl 2 oxobutanoate + Acetyl CoA + H2O => 3 Carboxy 3 hydroxy 4 methylpentanoate + Coenzyme A + H in the cytosol. 2 isopropylmalate synthase (EC 4.1.3.12), encoded by PP_1025.
- 2 Isopropylmaleate + H2O <=> 3 Carboxy 3 hydroxy 4 methylpentanoate in the cytosol. 2 isopropylmalate hydratase (EC 4.2.1.33), encoded by PP_1985 and PP_1986.
- H2O + Nicotinamide adenine dinucleotide + L Valine <=> 3 Methyl 2 oxobutanoate + H + Nicotinamide adenine dinucleotide reduced + Ammonium in the cytosol. Valine dehydrogenase (EC 1.4.1.9), encoded by PP_4617.
- 3 Carboxy 2 hydroxy 4 methylpentanoate + Nicotinamide adenine dinucleotide => 3 Carboxy 4 methyl 2 oxopentanoate + H + Nicotinamide adenine dinucleotide reduced in the cytosol. 3 isopropylmalate dehydrogenase (EC 1.1.1.85), encoded by PP_1988.
- 3 Carboxy 4 methyl 2 oxopentanoate + H => 4 Methyl 2 oxopentanoate + CO2 in the cytosol. 2 Oxo 4 methyl 3 carboxypentanoate decarboxylation (EC 1.1.1.85), encoded by PP_s0001.
- H2O + L Leucine + Nicotinamide adenine dinucleotide <=> 4 Methyl 2 oxopentanoate + H + Nicotinamide adenine dinucleotide reduced + Ammonium in the cytosol. leucine dehydrogenase (EC 1.4.1.9), encoded by PP_4617.
- 3 Carboxy 2 hydroxy 4 methylpentanoate <=> 2 Isopropylmaleate + H2O in the cytosol. 3 isopropylmalate dehydratase (EC 4.2.1.33), encoded by PP_1985 and PP_1986.
- R 2 3 Dihydroxy 3 methylbutanoate + Nicotinamide adenine dinucleotide phosphate <=> S 2 Acetolactate + H + Nicotinamide adenine dinucleotide phosphate reduced in the cytosol. ketol acid reductoisomerase 2 3 dihydroxy 3 methylbutanoate (EC 1.1.1.86), encoded by PP_4678.

Genes: PP_0596, PP_4679, PP_4680, PP_5128, PP_4617, PP_1988, PP_1985, PP_1986, PP_1025, PP_4678, PP_s0001